657316.3 (emmamglass/PATHGENN): Methane metabolism
Organism: Megamonas hypermegale ART12/1
8 reactions and 18 genes.
The model file names no subsystems; reactions are grouped by the subsystem or pathway that their identifiers have in BiGG, VMH, KEGG or MetaCyc, so a group may be only a fragment of its pathway.
Gene identifiers with a prefix, such as mhg:MHY_07050, appear to be sequence matches in KEGG and can belong to other species.

1. 5,10-methylenetetrahydromethanopterin:glycine hydroxymethyltransferase (rxn15964_c), EC 2.1.2.-, 2.1.2.1
   H4MPT + L-Serine <-> 5,10-Methylenetetrahydromethanopterin + H2O + Glycine  (cytosol)
   Genes: mhg:MHY_07050 or mfun:GXM21_09645 or mfun:GXM21_04995 or mfun:GXM21_00810

2. (2S)-Lactyl-2-Diphospho-5'-Guanosine:7,8-Didemethyl-8-Hydroxy-5-Deazariboflavin Lactylphosphotransferase (rxn16235_c), EC 2.7.8.28
   7,8-didemethyl-8-hydroxy-5-deazariboflavin + lactyl-(2)-diphospho-(5')-guanosine -> 10-[(2S,3S,4R)-5-{[(1S)-1-carboxylatoethyl phosphonato]oxy}-2,3,4-trihydroxypentyl]-8-hydroxy- 2,4-dioxo-2H,3H,4H,10H-pyrimido[4,5-b]quinolin-3-ide + H+ + GMP  (cytosol)
   Genes: mmil:sm9_1937

3. Fructose-Bisphosphate Aldolase, Putative (rxn31335_c), EC 4.1.2.13
   Glycerone-phosphate + Glyceraldehyde3-phosphate <-> D-fructose-1,6-bisphosphate  (cytosol)
   Genes: mfun:GXM21_03365 or tfr:BR63_11975 or mhg:MHY_06330

4. Phosphofructokinase (rxn34257_c), EC 2.7.1.11
   D-fructose-6-phosphate + ATP <-> ADP + D-fructose-1,6-bisphosphate + H+  (cytosol)
   Genes: mhg:MHY_19630 or mfun:GXM21_02415 or mhg:MHY_05730 or mhg:MHY_24560 or cale:FDN13_09785

5. Fructose-1,6-Bisphosphatase, Putative / D-Fructose-1,6-Bisphosphate 1-Phosphohydrolase, Putative / Fbpase, Putative (rxn31218_c), EC 3.1.3.11
   H2O + D-fructose-1,6-bisphosphate <-> Phosphate + D-fructose-6-phosphate  (cytosol)
   Genes: mfun:GXM21_01245 or mhg:MHY_22240

6. Hydrogen:Coenzyme F420 Oxidoreductase (rxn06299_c), EC 1.12.98.1
   Coenzyme F420 + H+ + H2 <-> Reduced coenzyme F420  (cytosol)
   Genes: rci:RCIA172

7. Formate dehydrogenase (NADP+) (rxn33750_c), EC 1.17.1.10, 1.2.1.43
   NADP + Formate -> NADPH + CO2  (cytosol)
   Genes: dca:Desca_2053

8. Methylamine:L-glutamate N-methyltransferase (rxn01160_c), EC 2.1.1.21
   Methanamine + L-Glutamate <-> N-Methyl-L-glutamate + NH3  (cytosol)
   Genes: metz:METMT2_0655

Genes: mhg:MHY_19630, mfun:GXM21_02415, mhg:MHY_05730, mhg:MHY_24560, cale:FDN13_09785, mhg:MHY_07050, mfun:GXM21_09645, mfun:GXM21_04995, mfun:GXM21_00810, mmil:sm9_1937, mfun:GXM21_03365, tfr:BR63_11975, mhg:MHY_06330, mfun:GXM21_01245, mhg:MHY_22240, rci:RCIA172, dca:Desca_2053, metz:METMT2_0655